One subsystem of 1262919.0 (lanl/friendlyNets), a genome-scale metabolic model of Prevotella sp. CAG:1092: 3 reactions.
The model file names no subsystems; reactions are grouped by the subsystem or pathway that their identifiers have in BiGG, VMH, KEGG or MetaCyc, so a group may be only a fragment of its pathway.

- (2R)-2-azaniumyl-4-{[(2R)-2-azaniumyl-2-carboxylatoethyl]sulfanyl}butanoate => Homocysteine + Dehydroalanine in the cytosol. rxn42332_c0, no gene assigned.
- Dehydroalanine => 2-iminiopropanoate in the cytosol. rxn41492_c0, no gene assigned.
- H2O + 2-iminiopropanoate => NH3 + Pyruvate in the cytosol. rxn44493_c0, no gene assigned.

Subsystem: L-methionine biosynthesis I